RNA polymerase - Cobetia sp. cqz5-12
KEGG pathway cobc03020
Organism: Cobetia sp. cqz5-12 (Prokaryotes > Bacteria > other Gammaproteobacteria > Cobetia)
Projected from a reference pathway through KEGG orthologs, so not all of it need apply to this organism.
Only part of this genome's gene assignments is listed here.
Class: Genetic Information Processing > Transcription

Genes:
rpoA (F8A90_16600): (GenBank) DNA-directed RNA polymerase subunit alpha [K03040; EC 2.7.7.6]
rpoB (F8A90_16760): (GenBank) DNA-directed RNA polymerase subunit beta [K03043; EC 2.7.7.6]
rpoC (F8A90_16755): (GenBank) DNA-directed RNA polymerase subunit beta' [K03046; EC 2.7.7.6]
rpoZ (F8A90_17135): (GenBank) DNA-directed RNA polymerase subunit omega [K03060; EC 2.7.7.6]
